One subsystem of SRR9274569.asm1 (Gibbons-Lab/2021_microbiome_course_data), a genome-scale metabolic model of an organism or community that the file does not name: 13 reactions and 12 genes.
The model file names no subsystems; reactions are grouped by the subsystem or pathway that their identifiers have in BiGG, VMH, KEGG or MetaCyc, so a group may be only a fragment of its pathway.

1. 3-sulfino-alanine transaminase (irreversible), EC 2.6.1.1
   3-Sulfino-L-alanine + 2-Oxoglutarate + H+ <-> 3-Sulfinopyruvate + L-Glutamate  (cytosol)
   Genes: k141_39_261

2. Alanyl aminopeptidase (cys-gly), EC 3.4.11.1, 3.4.11.2, 3.4.11.23, 3.4.13.-, 3.4.13.18
   Cys Gly + H2O -> L-Cysteine + Glycine  (cytosol)
   Genes: k141_35_213 or k141_41_7

3. Cysteine Desulfhydrase, EC 4.4.1.1, 4.4.1.28, 4.4.1.8
   L-Cysteine + H2O -> Hydrogen sulfide + Ammonium + Pyruvate  (cytosol)
   Genes: k141_36_19 or k141_39_507 or k141_39_525

4. Cysteine synthase, EC 2.5.1.47, 2.5.1.65
   O-Acetyl-L-serine + Hydrogen sulfide -> Acetate + L-Cysteine + H+  (cytosol)
   Genes: k141_39_506 or k141_39_625

5. Cysteine desulfurase
   L-Cysteine <-> L-Alanine + Sulfur  (cytosol)
   Genes: k141_36_99

6. Cysteine transaminase, EC 2.6.1.1, 2.6.1.3
   2-Oxoglutarate + L-Cysteine -> L-Glutamate + Mercaptopyruvate  (cytosol)
   Genes: k141_19_34 or k141_39_261

7. Cysteine synthase, EC 2.5.1.47, 2.5.1.65
   O-Acetyl-L-serine + Hydrogen sulfide -> Acetate + L-Cysteine + H+  (cytosol)
   Genes: k141_39_506

8. ASPA2
   3-Sulfino-L-alanine + 2-Oxoglutarate + H+ -> 3-Sulfinopyruvate + L-Glutamate  (cytosol)
   Genes: k141_39_261

9. Phosphoadenylyl-sulfate reductase (thioredoxin), EC 1.8.4.8
   3'-Phosphoadenylyl sulfate + Reduced thioredoxin -> 2 H+ + Adenosine 3',5'-bisphosphate + Sulfite + Oxidized thioredoxin  (cytosol)
   Genes: k141_41_55

10. Serine O-acetyltransferase, EC 2.3.1.30
   Acetyl-CoA + L-Serine <-> O-Acetyl-L-serine + Coenzyme A  (cytosol)
   Genes: k141_35_169

11. Cysteine synthase  Thiosulfate, EC 2.5.1.47, 2.5.1.49, 4.2.99.8
   O-Acetyl-L-serine + Reduced thioredoxin + Thiosulfate -> Acetate + L-Cysteine + H+ + Sulfite + Oxidized thioredoxin  (cytosol)
   Genes: k141_39_506 or k141_39_625

12. O-acetyl-L-serine sulfhydrylase, EC 2.5.1.47
   O-Acetyl-L-serine + Thiosulfate -> Acetate + S-Sulfo-L-cysteine  (cytosol)
   Genes: k141_39_506 or k141_39_525

13. S-sulfo-L-cysteine sulfite lyase
   2 Reduced glutathione + S-Sulfo-L-cysteine -> L-Cysteine + Oxidized glutathione + H+ + Sulfite  (cytosol)

Subsystem: Cysteine Metabolism